Drug metabolism - cytochrome P450 in Microbacterium sp. Leaf320
Subsystem of Microbacterium_sp__Leaf320_SEED_model (roschlec/phdproject), a genome-scale metabolic model of Microbacterium sp. Leaf320. It holds 3 reactions and 3 genes.
The model file names no subsystems; reactions are grouped by the subsystem or pathway that their identifiers have in BiGG, VMH, KEGG or MetaCyc, so a group may be only a fragment of its pathway.

- NAD + 4-Hydroxy-5-phenyltetrahydro-1,3-oxazin-2-one ⇌ NADH + H+ + 5-Phenyl-1,3-oxazinane-2,4-dione in the cytosol_0. 4-hydroxy-5-phenyltetrahydro-1,3-oxazin-2-one:NAD+ oxidoreductase (EC 1.1.1.1), encoded by fig|1736334.4.peg.2589 or fig|1736334.4.peg.2167 or fig|1736334.4.peg.973.
- NADH + H+ + Aldophosphamide ⇌ NAD + Alcophosphamide in the cytosol_0. alcophosphamide:NAD+ oxidoreductase (EC 1.1.1.1), encoded by fig|1736334.4.peg.973 or fig|1736334.4.peg.2167 or fig|1736334.4.peg.2589.
- NAD + 2-Phenyl-1,3-propanediol monocarbamate ⇌ NADH + H+ + 3-Carbamoyl-2-phenylpropionaldehyde in the cytosol_0. 2-phenyl-1,3-propanediol monocarbamate:NAD+ oxidoreductase (EC 1.1.1.1), encoded by fig|1736334.4.peg.2589 or fig|1736334.4.peg.2167 or fig|1736334.4.peg.973.

Genes: fig|1736334.4.peg.2589, fig|1736334.4.peg.2167, fig|1736334.4.peg.973